One subsystem of Path2Models BMID000000140478, a genome-scale metabolic model of Coxiella burnetii (strain RSA 331 / Henzerling II): 1 reaction and 2 genes.
The model assigns no subsystems; reactions are grouped by the KEGG pathway of their KEGG reaction, so a group may be only a fragment of its pathway. Arrows are two-way because the pipeline did not curate directions.

1. Cholesterol:NADP+ delta7-oxidoreductase, EC 1.3.1.21
   H(+) + NADPH + cholesta-5,7-dien-3beta-ol <-> cholesterol + NADP(+)  (intracellular)
   Genes: COXBURSA331_A1309 or MetaCyc_GI0X_1315_MONOMER

Genes: COXBURSA331_A1309, MetaCyc_GI0X_1315_MONOMER

Subsystem: Insect hormone biosynthesis